# 2-Oxocarboxylic acid metabolism - Anoplophora glabripennis (Asian longhorned beetle)
KEGG pathway agb01210
Organism: Anoplophora glabripennis (Asian longhorned beetle) (Eukaryotes > Animals > Insects > Coleoptera)
The steps and any description are KEGG's general ones. This genome's genes are matched to them by orthology.
Class: Pathway map

Citrate cycle, first carbon oxidation, oxaloacetate => 2-oxoglutarate (module M00010, complete in this genome):
Step 1: Oxaloacetate + Acetyl-CoA => Citrate. Citrate + CoA <=> Acetyl-CoA + H2O + Oxaloacetate (R00351, EC 2.3.3.1). Catalysed by citrate synthase: kdn (108913803).
Step 2: Citrate => Isocitrate. Citrate <=> cis-Aconitate + H2O (R01325, EC 4.2.1.3). Catalysed by aconitate hydratase: 108915885, 108917996. Then: Isocitrate <=> cis-Aconitate + H2O (R01900, EC 4.2.1.3). Catalysed by aconitate hydratase: 108915885, 108917996. Alternatively: Citrate <=> Isocitrate (R01324, EC 4.2.1.3). Catalysed by aconitate hydratase: 108915885, 108917996.
Step 3: Isocitrate => 2-Oxoglutarate. Isocitrate + NADP+ <=> Oxalosuccinate + NADPH + H+ (R01899, EC 1.1.1.42). Catalysed by isocitrate dehydrogenase: 108912057, 108916727. Then: Oxalosuccinate <=> 2-Oxoglutarate + CO2 (R00268, EC 1.1.1.42). Catalysed by isocitrate dehydrogenase: 108912057, 108916727. Alternatively: Isocitrate + NADP+ <=> 2-Oxoglutarate + CO2 + NADPH + H+ (R00267, EC 1.1.1.42). Catalysed by isocitrate dehydrogenase: 108912057, 108916727. Alternatively: Isocitrate + NAD+ <=> 2-Oxoglutarate + CO2 + NADH + H+ (R00709, EC 1.1.1.41). Catalysed by isocitrate dehydrogenase (NAD+): 108904779, 108907427, Idh3b (108915002), Idh3a (108917784).

Further reactions:
3-Methyl-2-oxobutanoic acid <=> L-Valine. L-Valine + 2-Oxoglutarate <=> 3-Methyl-2-oxobutanoic acid + L-Glutamate (R01214, EC 2.6.1.42). Catalysed by branched-chain amino acid aminotransferase: Bcat (108910150).
(S)-3-Methyl-2-oxopentanoic acid <=> L-Isoleucine. L-Isoleucine + 2-Oxoglutarate <=> (S)-3-Methyl-2-oxopentanoic acid + L-Glutamate (R02199, EC 2.6.1.42). Catalysed by branched-chain amino acid aminotransferase: Bcat.
N-Acetylornithine => L-Ornithine. N-Acetylornithine + H2O <=> Acetate + L-Ornithine (R00669, EC 3.5.1.14). Catalysed by aminoacylase: 108908583.
2-Oxoglutarate <=> L-Glutamate. L-Alanine + 2-Oxoglutarate <=> Pyruvate + L-Glutamate (R00258, EC 2.6.1.2). Catalysed by alanine transaminase: 108912990.
Links 2-Oxoglutarate + L-Phenylalanine and L-Glutamate + Phenylpyruvate. L-Phenylalanine + 2-Oxoglutarate <=> Phenylpyruvate + L-Glutamate (R00694, EC 2.6.1.1). Catalysed by aspartate aminotransferase, cytoplasmic: 108903567, 108903574; aspartate aminotransferase, mitochondrial: Got2 (108913971).
Links 2-Oxoglutarate + L-Tyrosine and L-Glutamate + 3-(4-Hydroxyphenyl)pyruvate. L-Tyrosine + 2-Oxoglutarate <=> 3-(4-Hydroxyphenyl)pyruvate + L-Glutamate (R00734, EC 2.6.1.1). Catalysed by aspartate aminotransferase, cytoplasmic: 108903567, 108903574; aspartate aminotransferase, mitochondrial: Got2.
2-Oxoglutarate => Succinyl-CoA. 2-Oxoglutarate + CoA + NAD+ <=> Succinyl-CoA + CO2 + NADH + H+ (R08549, EC 1.2.1.105). Catalysed by 2-oxoglutarate dehydrogenase E1 component: Nc73EF (108914315); dihydrolipoyl dehydrogenase: 108908950; 2-oxoglutarate dehydrogenase E2 component (dihydrolipoamide succinyltransferase): 108909973.
2-Oxoadipate => Glutaryl-CoA. 2-Oxoadipate + CoA + NAD+ <=> Glutaryl-CoA + CO2 + NADH + H+ (R01933, EC 1.2.1.-). Catalysed by dihydrolipoyl dehydrogenase: 108908950; 2-oxoglutarate dehydrogenase E2 component (dihydrolipoamide succinyltransferase): 108909973; 2-oxoadipate dehydrogenase E1 component: 108917308.
2-Oxoadipate <=> L-2-Aminoadipate. L-2-Aminoadipate + 2-Oxoglutarate <=> 2-Oxoadipate + L-Glutamate (R01939, EC 2.6.1.39). Catalysed by kynurenine/2-aminoadipate aminotransferase: 108908783.
Pyruvate => Acetyl-CoA. Pyruvate + CoA + NAD+ <=> Acetyl-CoA + CO2 + NADH + H+ (R00209, EC 1.2.1.104). Catalysed by pyruvate dehydrogenase E1 component subunit alpha: 108907608, 108915893; pyruvate dehydrogenase E1 component subunit beta: 108918024; dihydrolipoyl dehydrogenase: 108908950; pyruvate dehydrogenase E2 component (dihydrolipoyllysine-residue acetyltransferase): muc (108908562).
3-Methyl-2-oxobutanoic acid => 2-Methylpropanoyl-CoA. 3-Methyl-2-oxobutanoic acid + CoA + NAD+ <=> 2-Methylpropanoyl-CoA + CO2 + NADH + H+ (R01210, EC 1.2.1.25). Catalysed by 2-oxoisovalerate dehydrogenase E1 component subunit alpha: BckdhA (108916089); 2-oxoisovalerate dehydrogenase E1 component subunit beta: BckdhB (108911424); dihydrolipoyl dehydrogenase: 108908950; 2-oxoisovalerate dehydrogenase E2 component (dihydrolipoyl transacylase): Dbct (108910656).
2-Oxobutanoate <=> (S)-2-Aminobutanoate. (S)-2-Aminobutanoate + 2-Oxoglutarate <=> 2-Oxobutanoate + L-Glutamate (R10991, EC 2.6.1.42). Catalysed by branched-chain amino acid aminotransferase: Bcat.
2-Oxobutanoate <=> (S)-2-Aminobutanoate. L-Alanine + 2-Oxobutanoate <=> Pyruvate + (S)-2-Aminobutanoate (R10992, EC 2.6.1.44). Catalysed by alanine-glyoxylate transaminase / (R)-3-amino-2-methylpropionate-pyruvate transaminase: 108905228.
(S)-3-Methyl-2-oxopentanoic acid => (S)-2-Methylbutanoyl-CoA. (S)-3-Methyl-2-oxopentanoic acid + CoA + NAD+ <=> (S)-2-Methylbutanoyl-CoA + CO2 + NADH + H+ (R03171, EC 1.2.1.25). Catalysed by 2-oxoisovalerate dehydrogenase E1 component subunit alpha: BckdhA; 2-oxoisovalerate dehydrogenase E1 component subunit beta: BckdhB; dihydrolipoyl dehydrogenase: 108908950; 2-oxoisovalerate dehydrogenase E2 component (dihydrolipoyl transacylase): Dbct.
Oxaloacetate <=> L-Aspartate. L-Aspartate + 2-Oxoglutarate <=> Oxaloacetate + L-Glutamate (R00355, EC 2.6.1.1). Catalysed by aspartate aminotransferase, cytoplasmic: 108903567, 108903574; aspartate aminotransferase, mitochondrial: Got2.
4-Methyl-2-oxopentanoate <=> L-Leucine. L-Leucine + 2-Oxoglutarate <=> 4-Methyl-2-oxopentanoate + L-Glutamate (R01090, EC 2.6.1.42). Catalysed by branched-chain amino acid aminotransferase: Bcat.
4-Methyl-2-oxopentanoate => 3-Methylbutanoyl-CoA. 4-Methyl-2-oxopentanoate + CoA + NAD+ <=> 3-Methylbutanoyl-CoA + CO2 + NADH + H+ (R01651, EC 1.2.1.25). Catalysed by 2-oxoisovalerate dehydrogenase E1 component subunit alpha: BckdhA; 2-oxoisovalerate dehydrogenase E1 component subunit beta: BckdhB; dihydrolipoyl dehydrogenase: 108908950; 2-oxoisovalerate dehydrogenase E2 component (dihydrolipoyl transacylase): Dbct.
L-Alanine <=> Pyruvate. L-Alanine + Glyoxylate <=> Pyruvate + Glycine (R00369, EC 2.6.1.44). Catalysed by alanine-glyoxylate transaminase / (R)-3-amino-2-methylpropionate-pyruvate transaminase: 108905228; alanine-glyoxylate transaminase / serine-glyoxylate transaminase / serine-pyruvate transaminase: 108908095, 108908097, 108908100.
Links 2-Oxo-5-methylthiopentanoic acid and Homomethionine. 2-Oxo-5-methylthiopentanoic acid + L-Amino acid <=> Homomethionine + 2-Oxo acid (R08622, EC 2.6.1.-). Catalysed by branched-chain amino acid aminotransferase: Bcat.
Links 2-Oxo-6-methylthiohexanoic acid and Dihomomethionine. 2-Oxo-6-methylthiohexanoic acid + L-Amino acid <=> Dihomomethionine + 2-Oxo acid (R08626, EC 2.6.1.-). Catalysed by branched-chain amino acid aminotransferase: Bcat.

Modules complete in this genome:
Lysine degradation, lysine => saccharopine => acetoacetyl-CoA (M00032)
Citrate cycle, first carbon oxidation, oxaloacetate => 2-oxoglutarate (M00010)
Citrate cycle, second carbon oxidation, 2-oxoglutarate => oxaloacetate (M00011)
Pyruvate oxidation, pyruvate => acetyl-CoA (M00307)
